Lysine biosynthesis in an organism or community that the file does not name
Subsystem of GCF_964062635.1_Pediococcus_ethanolidurans_CIRM-BIA2669_protein_gapfilled_noO2_appliedMedium (Shinzen31/content), a genome-scale metabolic model of an organism or community that the file does not name. It holds 11 reactions and 8 genes.
The model file names no subsystems; reactions are grouped by the subsystem or pathway that their identifiers have in BiGG, VMH, KEGG or MetaCyc, so a group may be only a fragment of its pathway.

1. N6-Acetyl-LL-2,6-diaminoheptanedioate amidohydrolase, EC 3.5.1.47
   N-acetyl-LL-2,6-diaminopimelate + H2O <=> Acetate + LL-2,6-Diaminopimelate  (cytosol)
   Genes: WP_260365580.1

2. LL-2,6-Diaminoheptanedioate 2-epimerase, EC 5.1.1.7
   LL-2,6-Diaminopimelate <=> meso-2,6-Diaminopimelate  (cytosol)
   Genes: WP_263749664.1

3. UDP-N-acetylmuramoyl-L-alanyl-D-glutamate:(L)-meso-2,6-diaminoheptanedioate gamma-ligase (ADP-forming), EC 6.3.2.13
   meso-2,6-Diaminopimelate + ATP + UDP-N-acetylmuramoyl-L-alanyl-D-glutamate => ADP + Phosphate + H+ + UDP-N-acetylmuramoyl-L-alanyl-D-gamma-glutamyl-meso-2-6-diaminopimelate  (cytosol)
   Genes: WP_263794640.1

4. UDP-N-acetylmuramoyl-L-alanyl-D-glutamyl-meso-2,6-diaminoheptanedioate:D-alanyl-D-alanine ligase(ADP-forming), EC 6.3.2.10, 6.3.2.15
   UDP-N-acetylmuramoyl-L-alanyl-D-gamma-glutamyl-meso-2-6-diaminopimelate + ATP + Ala-Ala => ADP + Phosphate + H+ + UDP-N-acetylmuramoyl-L-alanyl-D-glutamyl-6-carboxy-L-lysyl-D-alanyl- D-alanine  (cytosol)
   Genes: WP_367369459.1

5. meso-2,6-diaminoheptanedioate carboxy-lyase (L-lysine-forming), EC 4.1.1.20
   H+ + meso-2,6-Diaminopimelate => CO2 + L-Lysine  (cytosol)
   Genes: WP_216753192.1

6. rxn03012, EC 3.5.99.-
   L-2-Amino-6-oxopimelate => tetrahydrodipicolinate + H2O + H+  (cytosol)

7. 2,3,4,5-tetrahydrodipicolinate:NAD+ 4-oxidoreductase, EC 1.17.1.8
   H2O + NAD + tetrahydrodipicolinate <=> (2S,4S)-4-Hydroxy-2,3,4,5-tetrahydrodipicolinate + NADH + H+  (cytosol)
   Genes: WP_216762673.1

8. 2,3,4,5-tetrahydrodipicolinate:NADP+ 4-oxidoreductase
   H2O + NADP + tetrahydrodipicolinate <=> NADPH + H+ + (2S,4S)-4-Hydroxy-2,3,4,5-tetrahydrodipicolinate  (cytosol)
   Genes: WP_216762673.1

9. L-aspartate-4-semialdehyde hydro-lyase [adding pyruvate and cyclizing; (2S,4S)-4-hydroxy-2,3,4,5-tetrahydrodipicolinate-forming], EC 4.3.3.7
   L-Aspartate4-semialdehyde + Pyruvate <=> H2O + H+ + (2S,4S)-4-Hydroxy-2,3,4,5-tetrahydrodipicolinate  (cytosol)
   Genes: WP_367369240.1

10. Acetyl-CoA:L-2,3,4,5-tetrahydrodipicolinate N2-acetyltransferase, EC 2.3.1.89
   H2O + Acetyl-CoA + tetrahydrodipicolinate => L-2-Acetamido-6-oxopimelate + CoA  (cytosol)
   Genes: WP_216753193.1

11. 2,3,4,5-Tetrahydrodipicolinate:NADP+ oxidoreductase, EC 1.3.1.26
   NADP + tetrahydrodipicolinate <=> Dihydrodipicolinate + NADPH + H+  (cytosol)
   Genes: WP_216762673.1

Genes: WP_260365580.1, WP_216762673.1, WP_367369459.1, WP_216753193.1, WP_263794640.1, WP_216753192.1, WP_367369240.1, WP_263749664.1